Lactobacillus johnsonii strain UBA1155 (Tjmoutinho/Lactobacillus): genome-scale metabolic model of Lactobacillus johnsonii
File 33959.345.xml in the GitHub repository Tjmoutinho/Lactobacillus.

The model has 840 reactions, 909 metabolites and 405 genes. Metabolites by compartment: cytosol 818, extracellular 91.
The model file names no subsystems; reactions are grouped by the subsystem or pathway that their identifiers have in BiGG, VMH, KEGG or MetaCyc, so a group may be only a fragment of its pathway.

Subsystems (reactions, genes):
- Reactions with no subsystem: 243, 176
- Transport: 93, 70
- Exchange and demand reactions: 92, 0
- Purine metabolism: 36, 27
- Pyrimidine metabolism: 36, 33
- Glycolysis / Gluconeogenesis: 18, 27
- Porphyrin and chlorophyll metabolism: 15, 2
- Amino sugar and nucleotide sugar metabolism: 14, 12
- Pentose phosphate pathway: 14, 16
- Galactose metabolism: 12, 16
- Starch and sucrose metabolism: 9, 7
- Pantothenate and CoA biosynthesis: 9, 4
- Terpenoid backbone biosynthesis: 9, 9
- Alanine, aspartate and glutamate metabolism: 8, 7
- Glycerophospholipid metabolism: 8, 7
- One carbon pool by folate: 8, 6
- Nicotinate and nicotinamide metabolism: 8, 7
- Peptidoglycan biosynthesis: 7, 4
- Pyruvate metabolism: 7, 9
- Pentose and glucuronate interconversions: 7, 7
- Primary bile acid biosynthesis: 6, 2
- Glycine, serine and threonine metabolism: 6, 7
- Fatty acid elongation: 6, 1
- Fructose and mannose metabolism: 6, 7
- Anthocyanin biosynthesis: 6, 1
- Folate biosynthesis: 6, 2
- Thiamine metabolism: 6, 5
- Ubiquinone and other terpenoid-quinone biosynthesis: 6, 0
- Streptomycin biosynthesis: 5, 6
- Propanoate metabolism: 5, 8
- Vitamin B6 metabolism: 5, 2
- Sphingolipid metabolism: 4, 3
- Cysteine and methionine metabolism: 4, 6
- Atrazine degradation: 4, 3
- Retinol metabolism: 4, 3
- Histidine metabolism: 4, 4
- Tyrosine metabolism: 4, 4
- Tryptophan metabolism: 3, 1
- Arginine and proline metabolism: 3, 2
- Carbon fixation in photosynthetic organisms: 3, 4
- superpathway of chorismate metabolism: 3, 1
- Lysine biosynthesis: 3, 0
- Drug metabolism - cytochrome P450: 3, 2
- Glutathione metabolism: 3, 3
- D-Glutamine and D-glutamate metabolism: 3, 2
- Methane metabolism: 2, 4
- Ascorbate and aldarate metabolism: 2, 2
- Taurine and hypotaurine metabolism: 2, 3
- Phenylalanine metabolism: 2, 2
- Fatty Acid Degradation: 2, 3
- Steroid biosynthesis: 2, 1
- Riboflavin metabolism: 2, 1
- Ether lipid metabolism: 2, 1
- Chloroalkane and chloroalkene degradation: 2, 2
- Naphthalene degradation: 2, 2
- D-Alanine metabolism: 2, 2
- Carotenoid biosynthesis: 2, 2
- Valine, leucine and isoleucine degradation: 2, 1
- Glycosphingolipid biosynthesis - ganglio series: 2, 2
- Benzoate degradation: 2, 2
- glycine betaine biosynthesis IV (from glycine): 2, 0
- Fatty acid biosynthesis: 2, 0
- S-adenosyl-L-methionine cycle I: 1, 1
- (aminomethyl)phosphonate degradation: 1, 1
- beta-Alanine metabolism: 1, 1
- Phosphonate and phosphinate metabolism: 1, 1
- pyruvate fermentation to opines: 1, 1
- L-proline biosynthesis II (from arginine): 1, 4
- poly(ribitol phosphate) wall teichoic acid biosynthesis I (B. subtilis): 1, 1
- fructan biosynthesis: 1, 1
- glycerol degradation I: 1, 1
- citrate lyase activation: 1, 1
- Inositol phosphate metabolism: 1, 1
- Clavulanic acid biosynthesis: 1, 1
- Synthesis and degradation of ketone bodies: 1, 1
- succinoglycan biosynthesis: 1, 1
- Lysine degradation: 1, 0
- Flavone and flavonol biosynthesis: 1, 1
- Butanoate metabolism: 1, 1
- rubber biosynthesis: 1, 1
- Nitrogen metabolism: 1, 1
- sophoraflavanone G biosynthesis: 1, 1
- heterolactic fermentation: 1, 1
- ATP biosynthesis: 1, 5
- Citrate cycle (TCA cycle): 1, 1
- Lipopolysaccharide biosynthesis: 1, 1
- superpathway of methylglyoxal degradation: 1, 1
- aerobic respiration I (cytochrome c): 1, 1
- dibenzothiophene desulfurization: 1, 1
- lactose degradation II: 1, 1
- Cyanoamino acid metabolism: 1, 1
- ophiobolin F biosynthesis: 1, 1
- Metabolism of xenobiotics by cytochrome P450: 1, 2
- Glycerolipid metabolism: 1, 2
- Drug metabolism - other enzymes: 1, 2
- C5-Branched dibasic acid metabolism: 1, 1
- sedoheptulose bisphosphate bypass: 1, 3
- Glyoxylate and dicarboxylate metabolism: 1, 2
- pentose phosphate pathway (oxidative branch) I: 1, 1
- superpathway of pentose and pentitol degradation: 1, 1
- Valine, leucine and isoleucine biosynthesis: 1, 0
- L-isoleucine degradation I: 1, 0
- L-leucine degradation I: 1, 0
- enterobacterial common antigen biosynthesis: 1, 0

Biomass reaction GramPositiveBiomass auto biomass: 41.2914 ATP + 0.00793966 NAD + 0.00793966 NADP + 0.00793966 CoA + 0.00793966 FAD + 0.00793966 Pyridoxal phosphate + 0.00793966 S-Adenosyl-L-methionine + 0.261005 L-Glutamate + 0.00793966 Heme + 0.00793966 Mn2+ + 0.409331 Glycine + 0.00793966 Zn2+ + 0.267561 L-Alanine + 0.0424026 GTP + 0.323695 L-Lysine + 0.148326 L-Aspartate + 0.00793966 GSH + 0.00793966 Sulfate + 0.193398 L-Arginine + 0.0261242 CTP + 0.261005 L-Glutamine + 0.216753 L-Serine + 0.00793966 TPP + 0.00793966 Cu2+ + 0.113498 L-Methionine + 0.0282247 UTP + 0.00793966 Ca2+ + 0.0544956 L-Tryptophan + 0.176189 L-Phenylalanine + 41.257 H+ + 0.11104 L-Tyrosine + 0.056954 L-Cysteine + 0.00793966 Tetrahydrofolate + 0.00793966 Cl- + 0.34746 L-Leucine + 0.0176614 dATP + 0.00793966 Putrescine + 0.0819482 L-Histidine + 0.161028 L-Proline + 0.148326 L-Asparagine + 0.00793966 Co2+ + 0.307716 L-Valine + 0.186842 L-Threonine + 0.00793966 Calomide + 0.00793966 10-Formyltetrahydrofolate + 0.00793966 K+ + 0.00793966 Riboflavin + 0.00921638 dGTP + 0.00793966 Mg + 0.00793966 Spermidine + 0.270429 L-Isoleucine + 0.00793966 5-Methyltetrahydrofolate + 0.00921638 dCTP + 0.0176614 TTP + 0.00793966 Siroheme + 0.00180606 Bactoprenyl diphosphate + 0.00793966 Fe2+ + 0.00793966 fe3 + 0.00180606 tcam + 0.00793966 ACP + 0.00793966 2-Demethylmenaquinone 8 + 0.00793966 Menaquinone 8 + 0.00858713 phosphatidylethanolamine dioctadecanoyl + 0.00858713 Phosphatidylglycerol dioctadecanoyl + 0.00793966 Ubiquinone-8 + 0.00180606 Peptidoglycan polymer (n subunits) + 0.00180606 glycerol teichoic acid (n=45), linked, unsubstituted + 0.00180606 glycerol teichoic acid (n=45), linked, D-ala substituted + 0.00180606 glycerol teichoic acid (n=45), linked, glucose substituted + 0.00858713 Diisoheptadecanoylphosphatidylethanolamine + 0.00858713 Dianteisoheptadecanoylphosphatidylethanolamine + 0.00858713 Diisoheptadecanoylphosphatidylglycerol + 0.00858713 Dianteisoheptadecanoylphosphatidylglycerol + 0.00180606 Stearoyllipoteichoic acid (n=24), linked, unsubstituted + 0.00180606 Isoheptadecanoyllipoteichoic acid (n=24), linked, unsubstituted + 0.00180606 Anteisoheptadecanoyllipoteichoic acid (n=24), linked, unsubstituted + 0.00180606 Stearoyllipoteichoic acid (n=24), linked, glucose substituted + 0.00180606 Isoheptadecanoyllipoteichoic acid (n=24), linked, glucose substituted + 0.00180606 Anteisoheptadecanoyllipoteichoic acid (n=24), linked, glucose substituted + 0.00180606 Stearoyllipoteichoic acid (n=24), linked, N-acetyl-D-glucosamine + 0.00180606 Isoheptadecanoyllipoteichoic acid (n=24), linked, N-acetyl-D-glucosamine + 0.00180606 Anteisoheptadecanoyllipoteichoic acid (n=24), linked, N-acetyl-D-glucosamine + 0.00180606 Stearoyllipoteichoic acid (n=24), linked, D-alanine substituted + 0.00180606 Isoheptadecanoyllipoteichoic acid (n=24), linked, D-alanine substituted + 0.00180606 Anteisoheptadecanoyllipoteichoic acid (n=24), linked, D-alanine substituted + 0.00858713 Stearoylcardiolipin (B. subtilis) + 0.00858713 Isoheptadecanoylcardiolipin (B. subtilis) + 0.00858713 Anteisoheptadecanoylcardiolipin (B. subtilis) + Protein biosynthesis + DNA replication + RNA transcription => 45.354 H2O + 41.257 ADP + 41.2491 Phosphate + 0.184902 PPi + 0.00793966 Dimethylbenzimidazole + 0.00793966 Cobinamide + Biomass + 0.00793966 apo-ACP + 0.00722423 Peptidoglycan polymer (n-1 subunits)